filtered-Reactions.tbl (DriesClose/Validation-PaRMMoSaHN): reductive monocarboxylic acid cycle
Organism: an organism or community that the file does not name
5 reactions and 3 genes.

- CoA + 2-Oxobutyrate => Formate + Propionyl-CoA in the cytosol. propanoyl-CoA:formate C-propanoyltransferase (EC 2.3.1.54), encoded by BCPNCO_05185.
- Pyruvate + CoA => Acetyl-CoA + Formate in the cytosol. Acetyl-CoA:formate C-acetyltransferase (EC 2.3.1.54), encoded by BCPNCO_05185.
- H+ + CO2 + Acetyl-CoA + 2 Reducedferredoxin <=> Pyruvate + CoA + 2 Oxidizedferredoxin in the cytosol. pyruvate ferredoxin oxidoreductase (EC 1.2.7.1, 1.2.7.2), encoded by BCPNCO_11425 or BCPNCO_12770.
- 2 H+ + Pyruvate + CoA + FMN => CO2 + Acetyl-CoA + FMNH2 in the cytosol. PDH2 (EC 1.2.7.1, 1.2.7.2), encoded by BCPNCO_11425 or BCPNCO_12770.
- CoA + 2-Oxobutyrate + 2 Oxidizedferredoxin => H+ + CO2 + Propionyl-CoA + 2 Reducedferredoxin in the cytosol. 2-oxobutanoate:ferredoxin 2-oxidoreductase (CoA-propionylating) (EC 1.2.7.1, 1.2.7.2), encoded by BCPNCO_11425 or BCPNCO_12770.